Glycerophospholipid metabolism - Alteromonas mediterranea UM7
KEGG pathway amai00564
Organism: Alteromonas mediterranea UM7 (Prokaryotes > Bacteria > other Gammaproteobacteria > Alteromonas)
Projected from a reference pathway through KEGG orthologs, so not all of it need apply to this organism.
Class: Metabolism > Lipid metabolism

[Phosphatidylethanolamine (PE) biosynthesis, PA => PS => PE (module M00093, complete in this genome)]
(1) Phosphatidate => CDP-diacylglycerol. CTP + Phosphatidate <=> Diphosphate + CDP-diacylglycerol (R01799, EC 2.7.7.41). Catalysed by phosphatidate cytidylyltransferase: I635_04825.
(2) CDP-diacylglycerol => Phosphatidylserine. CDP-diacylglycerol + L-Serine <=> CMP + Phosphatidylserine (R01800, EC 2.7.8.8). Catalysed by CDP-diacylglycerol---serine O-phosphatidyltransferase: I635_13190.
(3) Phosphatidylserine => Phosphatidylethanolamine. Phosphatidylserine <=> Phosphatidylethanolamine + CO2 (R02055, EC 4.1.1.65). Catalysed by phosphatidylserine decarboxylase: psd (I635_02495).

[Further reactions]
  Phosphatidylcholine => Phosphatidate. Phosphatidylcholine + H2O <=> Phosphatidate + Choline (R01310, EC 3.1.4.4). Catalysed by phospholipase D1/2: I635_16820.
  1,2-Diacyl-sn-glycerol => Phosphatidate. ATP + 1,2-Diacyl-sn-glycerol <=> ADP + Phosphatidate (R02240, EC 2.7.1.107). Catalysed by diacylglycerol kinase (ATP): I635_10825, I635_01670; diacylglycerol kinase (ATP): I635_09860.
  Phosphatidylcholine => 1-Acyl-sn-glycero-3-phosphocholine. Phosphatidylcholine + H2O <=> 1-Acyl-sn-glycero-3-phosphocholine + Fatty acid (R01315, EC 3.1.1.4). Catalysed by phospholipase A1/A2: I635_13665; TAG lipase / steryl ester hydrolase / phospholipase A2 / LPA acyltransferase: I635_12875.
  Phosphatidylcholine => 2-Acyl-sn-glycero-3-phosphocholine. Phosphatidylcholine + H2O <=> 2-Acyl-sn-glycero-3-phosphocholine + Fatty acid (R01316, EC 3.1.1.32). Catalysed by phospholipase A1/A2: I635_13665.
  sn-Glycero-3-phosphocholine => sn-Glycerol 3-phosphate + Choline. sn-Glycero-3-phosphocholine + H2O <=> Choline + sn-Glycerol 3-phosphate (R01030, EC 3.1.4.46). Catalysed by glycerophosphoryl diester phosphodiesterase: I635_06450, I635_02485.
  sn-Glycerol 3-phosphate <=> Glycerone phosphate. sn-Glycerol 3-phosphate + NAD+ <=> Glycerone phosphate + NADH + H+ (R00842, EC 1.1.1.94). Catalysed by glycerol-3-phosphate dehydrogenase (NAD(P)+): I635_02450.
  1-Acyl-sn-glycerol 3-phosphate => Phosphatidate. Phosphatidate + CoA <=> 1-Acyl-sn-glycerol 3-phosphate + Acyl-CoA (R02241, EC 2.3.1.51). Catalysed by 1-acyl-sn-glycerol-3-phosphate acyltransferase: I635_15900; TAG lipase / steryl ester hydrolase / phospholipase A2 / LPA acyltransferase: I635_12875.
  sn-Glycerol 3-phosphate <=> Glycerone phosphate. sn-Glycerol 3-phosphate + NADP+ <=> Glycerone phosphate + NADPH + H+ (R00844, EC 1.1.1.94). Catalysed by glycerol-3-phosphate dehydrogenase (NAD(P)+): I635_02450.
  sn-Glycerol 3-phosphate <=> Glycerone phosphate. sn-Glycerol 3-phosphate + FAD <=> Glycerone phosphate + FADH2 (R00848, EC 1.1.5.3). Catalysed by glycerol-3-phosphate dehydrogenase: glpD (I635_01180).
  sn-Glycerol 3-phosphate => 1-Acyl-sn-glycerol 3-phosphate. sn-Glycerol 3-phosphate + Acyl-CoA <=> 1-Acyl-sn-glycerol 3-phosphate + CoA (R00851, EC 2.3.1.15). Catalysed by glycerol-3-phosphate O-acyltransferase: I635_19935.
  sn-Glycerol 3-phosphate => 1-Acyl-sn-glycerol 3-phosphate. Acyl phosphate + sn-Glycerol 3-phosphate <=> 1-Acyl-sn-glycerol 3-phosphate + Orthophosphate (R12241, EC 2.3.1.275). Catalysed by acyl phosphate:glycerol-3-phosphate acyltransferase: I635_03465.
  Phosphatidylserine => 2-Acyl-sn-glycero-3-phosphoserine. Phosphatidylserine + H2O <=> 2-Acyl-sn-glycero-3-phosphoserine + Fatty acid (R04034, EC 3.1.1.32). Catalysed by phospholipase A1/A2: I635_13665.
  Phosphatidylethanolamine => Phosphatidate. Phosphatidylethanolamine + H2O <=> Ethanolamine + Phosphatidate (R02051, EC 3.1.4.4). Catalysed by phospholipase D1/2: I635_16820.
  Phosphatidylethanolamine => 1-Acyl-sn-glycero-3-phosphoethanolamine. Phosphatidylethanolamine + H2O <=> 1-Acyl-sn-glycero-3-phosphoethanolamine + Fatty acid (R02053, EC 3.1.1.4). Catalysed by phospholipase A1/A2: I635_13665; TAG lipase / steryl ester hydrolase / phospholipase A2 / LPA acyltransferase: I635_12875.
  sn-Glycero-3-phosphoethanolamine => Ethanolamine + sn-Glycerol 3-phosphate. sn-Glycero-3-phosphoethanolamine + H2O <=> Ethanolamine + sn-Glycerol 3-phosphate (R01470, EC 3.1.4.46). Catalysed by glycerophosphoryl diester phosphodiesterase: I635_06450, I635_02485.
  Phosphatidylethanolamine => 2-Acyl-sn-glycero-3-phosphoethanolamine. Phosphatidylethanolamine + H2O <=> 2-Acyl-sn-glycero-3-phosphoethanolamine + Fatty acid (R02054, EC 3.1.1.32). Catalysed by phospholipase A1/A2: I635_13665.
  CDP-diacylglycerol => Phosphatidylglycerophosphate. CDP-diacylglycerol + sn-Glycerol 3-phosphate <=> CMP + Phosphatidylglycerophosphate (R01801, EC 2.7.8.5). Catalysed by CDP-diacylglycerol---glycerol-3-phosphate 3-phosphatidyltransferase: I635_10965.
  Phosphatidylglycerophosphate => Phosphatidylglycerol. Phosphatidylglycerophosphate + H2O <=> Phosphatidylglycerol + Orthophosphate (R02029, EC 3.1.3.27). Catalysed by phosphatidylglycerophosphatase A: I635_13300.

[Other genes on the map]
  I635_02435: lysophospholipase L2 [K01048; EC 3.1.1.5]

[Modules complete in this genome]
  Phosphatidylethanolamine (PE) biosynthesis, PA => PS => PE (M00093)
